Pseudomonas_mandelii (AuReMe/HoloInteract): Bifidobacterium shunt
Organism: Pseudomonas mandelii
12 reactions and 15 genes.

1. transketolase (1TRANSKETO-RXN)
   D-sedoheptulose 7-phosphate + D-glyceraldehyde 3-phosphate <=> D-ribose 5-phosphate + D-xylulose 5-phosphate  (cytosol)
   Genes: K3369_RS29160

2. ribose-5-phosphate isomerase RpiA (RIB5PISOM-RXN)
   D-ribose 5-phosphate <=> D-ribulose 5-phosphate  (cytosol)
   Genes: K3369_RS30030

3. ribulose-phosphate 3-epimerase (RIBULP3EPIM-RXN)
   D-ribulose 5-phosphate <=> D-xylulose 5-phosphate  (cytosol)
   Genes: K3369_RS28440

4. phosphopyruvate hydratase (2PGADEHYDRAT-RXN)
   2-phospho-D-glycerate <=> phosphoenolpyruvate + H2O  (cytosol)
   Genes: K3369_RS06945

5. pyruvate kinase (PEPDEPHOS-RXN)
   H+ + phosphoenolpyruvate + ADP => pyruvate + ATP  (cytosol)
   Genes: (K3369_RS22980) or (K3369_RS24750)

6. 2,3-bisphosphoglycerate-independent phosphoglycerate mutase (3PGAREARR-RXN)
   2-phospho-D-glycerate <=> 3-phospho-D-glycerate  (cytosol)
   Genes: K3369_RS02630

7. phosphoglycerate kinase (PHOSGLYPHOS-RXN)
   3-phospho-D-glycerate + ATP <=> 3-phospho-D-glyceroyl phosphate + ADP  (cytosol)
   Genes: (K3369_RS08500) or (K3369_RS29150)

8. glyceraldehyde-3-phosphate dehydrogenase (GAPOXNPHOSPHN-RXN)
   D-glyceraldehyde 3-phosphate + phosphate + NAD+ <=> H+ + 3-phospho-D-glyceroyl phosphate + NADH  (cytosol)
   Genes: (K3369_RS21385) or (K3369_RS24385)

9. acetate/propionate family kinase (ACETATEKIN-RXN)
   ATP + acetate <=> ADP + acetyl phosphate  (cytosol)
   Genes: K3369_RS16300

10. glucokinase (GLUCOKIN-RXN)
   D-glucopyranose + ATP => D-glucopyranose 6-phosphate + ADP + H+  (cytosol)
   Genes: K3369_RS24375

11. glucose-6-phosphate isomerase (PGLUCISOM-RXN)
   α-D-glucose 6-phosphate <=> β-D-fructofuranose 6-phosphate  (cytosol)
   Genes: K3369_RS26845

12. transaldolase (TRANSALDOL-RXN)
   D-sedoheptulose 7-phosphate + D-glyceraldehyde 3-phosphate <=> β-D-fructofuranose 6-phosphate + D-erythrose 4-phosphate  (cytosol)
   Genes: K3369_RS21290

Genes: K3369_RS29160, K3369_RS06945, K3369_RS02630, K3369_RS16300, K3369_RS21385, K3369_RS24385, K3369_RS24375, K3369_RS22980, K3369_RS24750, K3369_RS26845, K3369_RS08500, K3369_RS29150, K3369_RS30030, K3369_RS28440, K3369_RS21290